Lysine biosynthesis in an organism or community that the file does not name
Subsystem of SRR9274673.asm1 (Gibbons-Lab/2021_microbiome_course_data), a genome-scale metabolic model of an organism or community that the file does not name. It holds 5 reactions and 4 genes.
The model file names no subsystems; reactions are grouped by the subsystem or pathway that their identifiers have in BiGG, VMH, KEGG or MetaCyc, so a group may be only a fragment of its pathway.

reaction | equation | compartment | EC | gene rule | PMID
DHDPRx_r: Dihydrodipicolinate reductase (NADH) reversible | 2,3-Dihydrodipicolinate + H+ + NADH -> NAD+ + 2,3,4,5-Tetrahydrodipicolinate | cytosol | 1.3.1.26 | k141_133_64 | -
THPAT: L-2,3,4,5-tetrahydrodipicolinate N2-acetyltransferase | Acetyl-CoA + H2O + 2,3,4,5-Tetrahydrodipicolinate <-> CoA + N-Acetyl-L-2-amino-6-oxopimelate | cytosol | 2.3.1.-, 2.3.1.89 | k141_200_69 | -
ADAPAT: E N-acetyl-L,L-diaminopimelate aminotransferase | L-Glutamate + N-Acetyl-L-2-amino-6-oxopimelate <-> 2-Oxoglutarate + N6-Acetyl-LL-2,6-diaminoheptanedioate | cytosol | 2.6.1.- | k141_178_39 | -
AACT | Acetyl-CoA + 2-Oxoglutarate + H2O + 2 H+ <-> CoA + 2 Hydroxybutane 1 2 4 tricarboxylate C7H7O7 | cytosol | - | k141_303_3 | -
HICITD | Homoisocitrate C7H7O7 + NAD+ <-> 2 Oxoadipate + CO2 + 3 H+ + NADH | cytosol | - | k141_303_3 | -